One subsystem of Path2Models BMID000000141459, a genome-scale metabolic model of Escherichia coli O111:H- (strain 11128 / EHEC): 25 reactions and 13 genes.
The model assigns no subsystems; reactions are grouped by the KEGG pathway of their KEGG reaction, so a group may be only a fragment of its pathway. Arrows are two-way because the pipeline did not curate directions.

- CoA + 3-oxohexanoyl-CoA <=> acetyl-CoA(4-) + butanoyl-CoA in the intracellular. butanoyl-CoA:acetyl-CoA C-butanoyltransferase (EC 2.3.1.155, 2.3.1.16, 2.3.1.9), encoded by ECO111_3573 or ECO111_3089 or ECO111_4671.
- CoA + 3-oxooctanoyl-CoA <=> acetyl-CoA(4-) + hexanoyl-CoA in the intracellular. Hexanoyl-CoA:acetyl-CoA C-acyltransferase (EC 2.3.1.155, 2.3.1.16, 2.3.1.9), encoded by ECO111_3089 or ECO111_4671.
- CoA + 3-oxodecanoyl-CoA <=> acetyl-CoA(4-) + octanoyl-CoA(4-) in the intracellular. Octanoyl-CoA:acetyl-CoA C-acyltransferase (EC 2.3.1.155, 2.3.1.16, 2.3.1.9), encoded by ECO111_3089 or ECO111_4671.
- CoA + 3-oxolauroyl-CoA <=> acetyl-CoA(4-) + decanoyl-CoA in the intracellular. Decanoyl-CoA:acetyl-CoA C-acyltransferase (EC 2.3.1.155, 2.3.1.16, 2.3.1.9), encoded by ECO111_3089 or ECO111_4671.
- CoA + 3-oxotetradecanoyl-CoA <=> acetyl-CoA(4-) + lauroyl-CoA(4-) in the intracellular. Lauroyl-CoA:acetyl-CoA C-acyltransferase (EC 2.3.1.155, 2.3.1.16, 2.3.1.9), encoded by ECO111_3089 or ECO111_4671.
- CoA + 3-oxopalmitoyl-CoA(4-) <=> acetyl-CoA(4-) + myristoyl-CoA(4-) in the intracellular. myristoyl-CoA:acetylCoA C-myristoyltransferase (EC 2.3.1.155, 2.3.1.16, 2.3.1.9), encoded by ECO111_3089 or ECO111_4671.
- H(+) + NADPH + trans-tetradec-2-enoyl-CoA <=> myristoyl-CoA(4-) + NADP(+) in the intracellular. trans-Tetradec-2-enoyl-CoA reductase (EC 1.3.1.38, 1.3.1.8), encoded by ECO111_0243.
- H(+) + (E)-hexadec-2-enoyl-CoA + NADPH <=> NADP(+) + palmitoyl-CoA in the intracellular. hexadecanoyl-CoA:NADP+ trans-2-oxidoreductase (EC 1.3.1.38, 1.3.1.8), encoded by ECO111_0243.
- H(+) + NADPH + trans-dodec-2-enoyl-CoA(4-) <=> lauroyl-CoA(4-) + NADP(+) in the intracellular. trans-Dodec-2-enoyl-CoA reductase (EC 1.3.1.38, 1.3.1.8), encoded by ECO111_0243.
- H(+) + trans-dec-2-enoyl-CoA + NADPH <=> decanoyl-CoA + NADP(+) in the intracellular. trans-Dec-2-enoyl-CoA reductase (EC 1.3.1.38, 1.3.1.8), encoded by ECO111_0243.
- H(+) + NADPH + trans-oct-2-enoyl-CoA <=> octanoyl-CoA(4-) + NADP(+) in the intracellular. trans-Oct-2-enoyl-CoA reductase (EC 1.3.1.38, 1.3.1.8), encoded by ECO111_0243.
- H(+) + NADPH + trans-hex-2-enoyl-CoA <=> NADP(+) + hexanoyl-CoA in the intracellular. trans-Hex-2-enoyl-CoA reductase (EC 1.3.1.38, 1.3.1.8), encoded by ECO111_0243.
- H2O + palmitoyl-CoA <=> H(+) + palmitate + CoA in the intracellular. Palmitoyl-CoA hydrolase (EC 3.1.2.2, 3.1.2.22), encoded by ECO111_1985 or ECO111_0485 or ECO111_0529 or ECO111_2311.
- H(+) + NADH(2-) + 3-oxohexanoyl-CoA <=> (S)-3-hydroxyhexanoyl-CoA + NAD(+) in the intracellular. (S)-hydroxyhexanoyl-CoA:NAD+ oxidoreductase (EC 1.1.1.211, 1.1.1.35), encoded by ECO111_3088 or ECO111_4672.
- H2O + trans-hex-2-enoyl-CoA <=> (S)-3-hydroxyhexanoyl-CoA in the intracellular. (S)-Hydroxyhexanoyl-CoA hydro-lyase (EC 4.2.1.-, 4.2.1.17, 4.2.1.74), encoded by ECO111_1787 or ECO111_3088 or ECO111_4672.
- H(+) + NADH(2-) + 3-oxooctanoyl-CoA <=> (S)-3-hydroxyoctanoyl-CoA + NAD(+) in the intracellular. (S)-hydroxyoctanoyl-CoA:NAD+ oxidoreductase (EC 1.1.1.211, 1.1.1.35), encoded by ECO111_3088 or ECO111_4672.
- H2O + trans-oct-2-enoyl-CoA <=> (S)-3-hydroxyoctanoyl-CoA in the intracellular. (S)-Hydroxyoctanoyl-CoA hydro-lyase (EC 4.2.1.17, 4.2.1.74), encoded by ECO111_1787 or ECO111_3088 or ECO111_4672.
- H(+) + NADH(2-) + 3-oxodecanoyl-CoA <=> (S)-3-hydroxydecanoyl-CoA + NAD(+) in the intracellular. (S)-hydroxydecanoyl-CoA:NAD+ oxidoreductase (EC 1.1.1.211, 1.1.1.35), encoded by ECO111_3088 or ECO111_4672.
- H2O + trans-dec-2-enoyl-CoA <=> (S)-3-hydroxydecanoyl-CoA in the intracellular. (S)-Hydroxydecanoyl-CoA hydro-lyase (EC 4.2.1.17, 4.2.1.74), encoded by ECO111_1787 or ECO111_3088 or ECO111_4672 or MetaCyc_GJCW_1835_MONOMER or MetaCyc_GJCW_4839_MONOMER.
- H(+) + NADH(2-) + 3-oxolauroyl-CoA <=> (S)-3-hydroxylauroyl-CoA + NAD(+) in the intracellular. (S)-3-hydroxydodecanoyl-CoA:NAD+ oxidoreductase (EC 1.1.1.211, 1.1.1.35), encoded by ECO111_3088 or ECO111_4672.
- H2O + trans-dodec-2-enoyl-CoA(4-) <=> (S)-3-hydroxylauroyl-CoA in the intracellular. (S)-3-Hydroxydodecanoyl-CoA hydro-lyase (EC 4.2.1.17, 4.2.1.74), encoded by ECO111_1787 or ECO111_3088 or ECO111_4672.
- H(+) + NADH(2-) + 3-oxotetradecanoyl-CoA <=> (S)-3-hydroxytetradecanoyl-CoA + NAD(+) in the intracellular. (S)-3-Hydroxytetradecanoyl-CoA:NAD+ oxidoreductase (EC 1.1.1.211, 1.1.1.35), encoded by ECO111_3088 or ECO111_4672.
- H2O + trans-tetradec-2-enoyl-CoA <=> (S)-3-hydroxytetradecanoyl-CoA in the intracellular. (S)-3-Hydroxytetradecanoyl-CoA hydro-lyase (EC 4.2.1.17, 4.2.1.74), encoded by ECO111_1787 or ECO111_3088 or ECO111_4672.
- H(+) + NADH(2-) + 3-oxopalmitoyl-CoA(4-) <=> NAD(+) + (S)-3-hydroxypalmitoyl-CoA in the intracellular. (S)-3-Hydroxyhexadecanoyl-CoA:NAD+ oxidoreductase (EC 1.1.1.211, 1.1.1.35), encoded by ECO111_3088 or ECO111_4672.
- H2O + (E)-hexadec-2-enoyl-CoA <=> (S)-3-hydroxypalmitoyl-CoA in the intracellular. (S)-3-Hydroxyhexadecanoyl-CoA hydro-lyase (EC 4.2.1.17, 4.2.1.74), encoded by ECO111_1787 or ECO111_3088 or ECO111_4672.

Genes: ECO111_3573, ECO111_3089, ECO111_4671, ECO111_3088, ECO111_4672, ECO111_1787, MetaCyc_GJCW_1835_MONOMER, MetaCyc_GJCW_4839_MONOMER, ECO111_1985, ECO111_0485, ECO111_0529, ECO111_2311, ECO111_0243

Subsystem: Fatty acid elongation